Transport in an organism or community that the file does not name
Subsystem of bin_19 (msysbio/microbetag), a genome-scale metabolic model of an organism or community that the file does not name. It holds 100 reactions and 37 genes.
The model file names no subsystems; reactions are grouped by the subsystem or pathway that their identifiers have in BiGG, VMH, KEGG or MetaCyc, so a group may be only a fragment of its pathway.

reaction | equation | compartment | EC | gene rule | PMID
ACGApts: N-Acetyl-D-glucosamine transport via PEP:Pyr PTS | N-Acetyl-D-glucosamine [extracellular space] + Phosphoenolpyruvate [cytosol] -> N-Acetyl-D-glucosamine 6-phosphate [cytosol] + Pyruvate [cytosol] | several | - | c_000000000087_5930_7651__ | -
GALpts: Galactose transport via PTS | D-Galactose [extracellular space] + Phosphoenolpyruvate [cytosol] <-> D-Galactose 6-phosphate [cytosol] + Pyruvate [cytosol] | several | - | c_000000000087_5930_7651__ | -
ALAGLNtr: Dipeptide transport via ABC system ala-gln | Ala-Gln [extracellular space] + ATP [cytosol] + H2O [cytosol] -> ADP [cytosol] + Ala-Gln [cytosol] + H+ [cytosol] + Phosphate [cytosol] | several | - | - | -
ALAGLYtr: Dipeptide transport via ABC system ala-gly | L-alanylglycine [extracellular space] + ATP [cytosol] + H2O [cytosol] -> ADP [cytosol] + L-alanylglycine [cytosol] + H+ [cytosol] + Phosphate [cytosol] | several | - | - | -
ALAHIStr: Dipeptide transport via ABC system ala-his | Ala-His [extracellular space] + ATP [cytosol] + H2O [cytosol] -> ADP [cytosol] + Ala-His [cytosol] + H+ [cytosol] + Phosphate [cytosol] | several | - | - | -
ALALEUt: Dipeptide transport via ABC system ala-leu | Ala-Leu [extracellular space] + ATP [cytosol] + H2O [cytosol] -> ADP [cytosol] + Ala-Leu [cytosol] + H+ [cytosol] + Phosphate [cytosol] | several | - | - | -
ALATHRtr: Dipeptide transport via ABC system ala-thr | Ala-L-Thr-L [extracellular space] + ATP [cytosol] + H2O [cytosol] -> ADP [cytosol] + Ala-L-Thr-L [cytosol] + H+ [cytosol] + Phosphate [cytosol] | several | - | - | -
ARBTpts: Arbutin transport via PEPPyr PTS | Arbutin [extracellular space] + Phosphoenolpyruvate [cytosol] -> Arbutin 6-phosphate [cytosol] + Pyruvate [cytosol] | several | - | c_000000000087_5930_7651__ | -
ARBt2r: L-arabinose transport via proton symport | L-Arabinose [extracellular space] + H+ [extracellular space] -> L-Arabinose [cytosol] + H+ [cytosol] | several | - | - | -
ASCBpts: L-ascorbate transport via PEP:Pyr PTS | L-Ascorbate [extracellular space] + Phosphoenolpyruvate [cytosol] -> L-ascorbate-6-phosphate [cytosol] + Pyruvate [cytosol] | several | - | c_000000000087_5930_7651__ | -
CHLabc: Choline transport via ABC system | ATP [cytosol] + Choline [extracellular space] + H2O [cytosol] -> ADP [cytosol] + Choline [cytosol] + H+ [cytosol] + Phosphate [cytosol] | several | - | (c_000000000003_447175_447933__ and c_000000000003_447930_449408__) or (c_000000000003_447930_449408__ and c_000000000008_488915_489718__ and c_000000000502_62479_63162__) | -
CHOLSabc_1: Choline sulfate transport in via ABC system | ATP [cytosol] + Choline sulfate [extracellular space] + H2O [cytosol] -> ADP [cytosol] + Choline sulfate [cytosol] + H+ [cytosol] + Phosphate [cytosol] | several | - | c_000000000003_447175_447933__ and c_000000000003_447930_449408__ | -
CITt14: Citrate transport in via Ca complex | Calcium [extracellular space] + Citrate [extracellular space] + H+ [extracellular space] -> Calcium [cytosol] + Citrate [cytosol] + H+ [cytosol] | several | - | - | -
COBALTt5: Cobalt (Co+2) transport via diffusion (extracellular to cytoplasm) | Co2+ [cytosol] <-> Co2+ [extracellular space] | several | - | c_000000000005_114704_115627__ | -
CRNabc: L-carnitine transport via ABC system | ATP [cytosol] + L-Carnitine [extracellular space] + H2O [cytosol] -> ADP [cytosol] + L-Carnitine [cytosol] + H+ [cytosol] + Phosphate [cytosol] | several | - | c_000000000003_447175_447933__ and c_000000000003_447930_449408__ | -
CSNt2: Cytosine transport in via proton symport | Cytosine [extracellular space] + H+ [extracellular space] -> Cytosine [cytosol] + H+ [cytosol] | several | - | - | -
CYSabc: L-cysteine transport via ABC system | ATP [cytosol] + L-Cysteine [extracellular space] + H2O [cytosol] -> ADP [cytosol] + L-Cysteine [cytosol] + H+ [cytosol] + Phosphate [cytosol] | several | 3.6.3.21 | c_000000000502_62479_63162__ | -
Clt: Major Facilitator(MFS) TCDB:2.A.1.14.6 | Chloride [extracellular space] <-> Chloride [cytosol] | several | - | c_000000000003_147960_149774__ | -
DDCAt2pp: Dodecanoate transport via proton symport | Dodecanoate (n-C12:0) [periplasm] + H+ [periplasm] -> Dodecanoate (n-C12:0) [cytosol] + H+ [cytosol] | several | - | - | -
DIPEPabc1: Dipeptide transport via ABC system  ala asp | Ala L asp L [extracellular space] + ATP [cytosol] + H2O [cytosol] -> ADP [cytosol] + Ala L asp L [cytosol] + H+ [cytosol] + Phosphate [cytosol] | several | - | c_000000000008_562057_562881__ and c_000000000321_122795_123844__ | -
DIPEPabc10: Dipeptide transport via ABC system  gly glu | ATP [cytosol] + Gly glu L [extracellular space] + H2O [cytosol] -> ADP [cytosol] + Gly glu L [cytosol] + H+ [cytosol] + Phosphate [cytosol] | several | - | c_000000000008_562057_562881__ and c_000000000321_122795_123844__ | -
DIPEPabc12: Dipeptide transport via ABC system  met ala | ATP [cytosol] + H2O [cytosol] + Met L ala L C8H16N2O3S [extracellular space] -> ADP [cytosol] + H+ [cytosol] + Met L ala L C8H16N2O3S [cytosol] + Phosphate [cytosol] | several | - | c_000000000008_562057_562881__ and c_000000000321_122795_123844__ | -
DIPEPabc13: Dipeptide transport via ABC system  gly asp | ATP [cytosol] + Gly asp L [extracellular space] + H2O [cytosol] -> ADP [cytosol] + Gly asp L [cytosol] + H+ [cytosol] + Phosphate [cytosol] | several | - | c_000000000008_562057_562881__ and c_000000000321_122795_123844__ | -
DIPEPabc14: Dipeptide transport via ABC system  gly pro L | ATP [cytosol] + Gly pro L C7H12N2O3 [extracellular space] + H2O [cytosol] -> ADP [cytosol] + Gly pro L C7H12N2O3 [cytosol] + H+ [cytosol] + Phosphate [cytosol] | several | - | c_000000000008_562057_562881__ and c_000000000321_122795_123844__ | -
DIPEPabc15: Dipeptide transport via ABC system  cgly | ATP [cytosol] + Cys Gly [extracellular space] + H2O [cytosol] -> ADP [cytosol] + Cys Gly [cytosol] + H+ [cytosol] + Phosphate [cytosol] | several | - | c_000000000008_562057_562881__ and c_000000000321_122795_123844__ | -
DIPEPabc3: Dipeptide transport via ABC system  ala glu | Ala L glu L [extracellular space] + ATP [cytosol] + H2O [cytosol] -> ADP [cytosol] + Ala L glu L [cytosol] + H+ [cytosol] + Phosphate [cytosol] | several | - | c_000000000008_562057_562881__ and c_000000000321_122795_123844__ | -
DIPEPabc8: Dipeptide transport via ABC system  gly asn | ATP [cytosol] + Gly asn L [extracellular space] + H2O [cytosol] -> ADP [cytosol] + Gly asn L [cytosol] + H+ [cytosol] + Phosphate [cytosol] | several | - | c_000000000008_562057_562881__ and c_000000000321_122795_123844__ | -
DTMPt6: DTMP transport inout via proton symport | DTMP [extracellular space] + H+ [extracellular space] -> DTMP [cytosol] + H+ [cytosol] | several | - | - | -
FE2abc: Iron (II) transport via ABC system | ATP [cytosol] + Fe2+ [extracellular space] + H2O [cytosol] -> ADP [cytosol] + Fe2+ [cytosol] + H+ [cytosol] + Phosphate [cytosol] | several | - | c_000000000008_71244_73604__ or c_000000000045_191573_192532__ | -
FE3abc: Iron (III) transport via ABC system | ATP [cytosol] + Iron (Fe3+) [extracellular space] + H2O [cytosol] -> ADP [cytosol] + Iron (Fe3+) [cytosol] + H+ [cytosol] + Phosphate [cytosol] | several | 3.6.3.30 | c_000000000045_192536_193531__ or c_000000000045_283257_284273__ | -
FRUpts: D-fructose transport via PEP:Pyr PTS | D-Fructose [extracellular space] + Phosphoenolpyruvate [cytosol] -> D-Fructose 1-phosphate [cytosol] + Pyruvate [cytosol] | several | - | c_000000000087_5930_7651__ or (c_000000000008_377756_378214__ and c_000000000087_5930_7651__) | -
GALMAN4abc: Galactomannan transport via ABC system | ATP [cytosol] + Galactomannan(n=4 repeat units mannose, alpha-1,4 man) [extracellular space] + H2O [cytosol] -> ADP [cytosol] + Galactomannan(n=4 repeat units mannose, alpha-1,4 man) [cytosol] + H+ [cytosol] + Phosphate [cytosol] | several | - | c_000000000005_625424_626476__ and c_000000000321_122795_123844__ | -
GALMAN6abc: Galactomannan transport via ABC system | ATP [cytosol] + Galactomannan(n=6 repeat units mannose, alpha-1,4 man) [extracellular space] + H2O [cytosol] -> ADP [cytosol] + Galactomannan(n=6 repeat units mannose, alpha-1,4 man) [cytosol] + H+ [cytosol] + Phosphate [cytosol] | several | - | c_000000000005_625424_626476__ and c_000000000321_122795_123844__ | -
GALTpts: Galactitol transport via PEP:Pyr PTS | Galactitol [extracellular space] + Phosphoenolpyruvate [cytosol] -> Galactitol 1-phosphate [cytosol] + Pyruvate [cytosol] | several | - | c_000000000087_5930_7651__ | -
GAMpts: D-glucosamine transport via PEP:Pyr PTS | D-Glucosamine [extracellular space] + Phosphoenolpyruvate [cytosol] -> D-Glucosamine 6-phosphate [cytosol] + Pyruvate [cytosol] | several | - | c_000000000087_5930_7651__ | -
GLCMAN4abc: Glucomannan transport via ABC system | ATP [cytosol] + Glucomannan (n=4 repeat units, glc beta-1,4 man) [extracellular space] + H2O [cytosol] -> ADP [cytosol] + Glucomannan (n=4 repeat units, glc beta-1,4 man) [cytosol] + H+ [cytosol] + Phosphate [cytosol] | several | - | c_000000000005_625424_626476__ and c_000000000321_122795_123844__ | -
GLCMAN6abc: Glucomannan transport via ABC system | ATP [cytosol] + Glucomannan (n=6 repeat units, glc beta-1,4 man) [extracellular space] + H2O [cytosol] -> ADP [cytosol] + Glucomannan (n=6 repeat units, glc beta-1,4 man) [cytosol] + H+ [cytosol] + Phosphate [cytosol] | several | - | c_000000000005_625424_626476__ and c_000000000321_122795_123844__ | -
GLCpts: D-glucose transport via PEP:Pyr PTS | D-Glucose [extracellular space] + Phosphoenolpyruvate [cytosol] -> D-Glucose 6-phosphate [cytosol] + Pyruvate [cytosol] | several | - | c_000000000087_5930_7651__ | -
GLNabc: L-glutamine transport via ABC system | ATP [cytosol] + L-Glutamine [extracellular space] + H2O [cytosol] -> ADP [cytosol] + L-Glutamine [cytosol] + H+ [cytosol] + Phosphate [cytosol] | several | 3.6.3.21 | c_000000000005_148406_149116__ or c_000000000502_62479_63162__ | -
GLYBabc: Glycine betaine transport via ABC system | ATP [cytosol] + Glycine betaine [extracellular space] + H2O [cytosol] -> ADP [cytosol] + Glycine betaine [cytosol] + H+ [cytosol] + Phosphate [cytosol] | several | - | c_000000000003_447175_447933__ or c_000000000008_488915_489718__ or (c_000000000003_447175_447933__ and c_000000000003_447930_449408__) or (c_000000000003_447930_449408__ and c_000000000008_488915_489718__ and c_000000000502_62479_63162__) | -
GLYCYSabc: Gly-Cys ABC transporters | ATP [cytosol] + Gly-Cys [extracellular space] + H2O [cytosol] -> ADP [cytosol] + Gly-Cys [cytosol] + Phosphate [cytosol] | several | - | - | -
GLYGLNtr: Dipeptide transport via ABC system gly-gln | ATP [cytosol] + Gly-Gln [extracellular space] + H2O [cytosol] -> ADP [cytosol] + Gly-Gln [cytosol] + H+ [cytosol] + Phosphate [cytosol] | several | - | - | -
GLYGLYGLNtr: Tripeptide transport | ATP [cytosol] + Glycine-glycine-glutamine tripeptide [extracellular space] + H2O [cytosol] -> ADP [cytosol] + Glycine-glycine-glutamine tripeptide [cytosol] + H+ [cytosol] + Phosphate [cytosol] | several | - | - | -
GLYLEUtr: Gly-Leu ABC transporters | ATP [cytosol] + Gly-Leu [extracellular space] + H2O [cytosol] -> ADP [cytosol] + Gly-Leu [cytosol] + Phosphate [cytosol] | several | - | - | -
GLYMETtr: Dipeptide transport via ABC system gly-met | ATP [cytosol] + Gly-Met [extracellular space] + H2O [cytosol] -> ADP [cytosol] + Gly-Met [cytosol] + H+ [cytosol] + Phosphate [cytosol] | several | - | - | -
GLYPHEtr: Gly-Phe ABC transporters | ATP [cytosol] + Gly-Phe [extracellular space] + H2O [cytosol] -> ADP [cytosol] + Gly-Phe [cytosol] + Phosphate [cytosol] | several | - | - | -
GLYTYRabc: Gly-Try ABC transporters | ATP [cytosol] + Gly-Tyr [extracellular space] + H2O [cytosol] -> ADP [cytosol] + Gly-Tyr [cytosol] + Phosphate [cytosol] | several | - | - | -
GTHRDt2_1: Glutathione transport | ATP [cytosol] + Reduced glutathione [extracellular space] + H2O [cytosol] -> ADP [cytosol] + Reduced glutathione [cytosol] + H+ [cytosol] + Phosphate [cytosol] | several | - | c_000000000502_62479_63162__ | -
H2St1: H2s transport (diffusion) | Hydrogen sulfide [cytosol] <-> Hydrogen sulfide [extracellular space] | several | - | none (spontaneous) | -
HDCAt2pp: Hexadecanoate transport via proton symport | H+ [periplasm] + Hexadecanoate (n-C16:0) [periplasm] -> H+ [cytosol] + Hexadecanoate (n-C16:0) [cytosol] | several | - | - | -
HMR_9610: Na+/succinate symporter | Sodium [extracellular space] + Succinate [extracellular space] -> Sodium [cytosol] + Succinate [cytosol] | several | - | c_000000000627_95166_96584__ | -
HPACt2r: Ydroxyphenylacetate transport in via proton symporter | 4-Hydroxyphenylacetate [extracellular space] + H+ [extracellular space] -> 4-Hydroxyphenylacetate [cytosol] + H+ [cytosol] | several | - | - | -
INSTabc: Inositol transport in via ABC transport | ATP [cytosol] + H2O [cytosol] + Myo-Inositol [extracellular space] -> ADP [cytosol] + H+ [cytosol] + Myo-Inositol [cytosol] + Phosphate [cytosol] | several | - | c_000000000045_283257_284273__ | -
Kt1: Potassium transport via uniport (facilitated diffusion) | Potassium [extracellular space] <-> Potassium [cytosol] | several | - | c_000000000003_345674_346357__ | -
LYSGLUGLYtr: Tripeptide transport | ATP [cytosol] + H2O [cytosol] + Lysine-glutamine-glycine tripeptide [extracellular space] -> ADP [cytosol] + H+ [cytosol] + Lysine-glutamine-glycine tripeptide [cytosol] + Phosphate [cytosol] | several | - | - | -
MALTpts: Maltose transport via PEP:Pyr PTS | Maltose [extracellular space] + Phosphoenolpyruvate [cytosol] -> Maltose 6'-phosphate [cytosol] + Pyruvate [cytosol] | several | - | c_000000000087_5930_7651__ | -
MALt4: Namalate symporter | L-Malate [extracellular space] + Sodium [extracellular space] -> L-Malate [cytosol] + Sodium [cytosol] | several | - | c_000000000627_95166_96584__ | -
MANTTRabc: Mannotetraose transport via ABC transporter | ATP [cytosol] + H2O [cytosol] + Mannotetraose [extracellular space] -> ADP [cytosol] + H+ [cytosol] + Mannotetraose [cytosol] + Phosphate [cytosol] | several | - | - | -
MANpts: D-mannose transport via PEP:Pyr PTS | D-Mannose [extracellular space] + Phosphoenolpyruvate [cytosol] -> D-Mannose 6-phosphate [cytosol] + Pyruvate [cytosol] | several | - | c_000000000087_5930_7651__ | -
METDabc: D-methionine transport via ABC system | ATP [cytosol] + H2O [cytosol] + D-Methionine [extracellular space] -> ADP [cytosol] + H+ [cytosol] + D-Methionine [cytosol] + Phosphate [cytosol] | several | - | c_000000000008_488915_489718__ | -
MFUMt8: Na+/fumarate symporter | Fumarate [extracellular space] + Sodium [extracellular space] -> Fumarate [cytosol] + Sodium [cytosol] | several | - | c_000000000627_95166_96584__ | -
MNLpts: Mannitol transport via PEP:Pyr PTS | D-Mannitol [extracellular space] + Phosphoenolpyruvate [cytosol] -> D-Mannitol 1-phosphate [cytosol] + Pyruvate [cytosol] | several | - | c_000000000087_5930_7651__ | -
MNabc: Manganese transport via ABC system | ATP [cytosol] + H2O [cytosol] + Manganese [extracellular space] -> ADP [cytosol] + H+ [cytosol] + Manganese [cytosol] + Phosphate [cytosol] | several | 3.6.3.35 | c_000000000014_356970_359789__ or (c_000000002809_15856_16710__ and c_000000002809_16707_17474__ and c_000000002809_17471_18361__) or (c_000000000502_91526_92440__ and c_000000000502_92489_93322__ and c_000000000502_93319_94614__ and c_000000000502_94639_95937__) | -
NAKt2pp: Potassium/sodium symport system (periplasm) | Potassium [periplasm] + Sodium [periplasm] -> Potassium [cytosol] + Sodium [cytosol] | several | - | c_000000000003_344123_345637__ and c_000000000003_345674_346357__ | -
NAt3_2: Sodium proton antiporter (H:NA is 2) | 2 H+ [extracellular space] + Sodium [cytosol] -> 2 H+ [cytosol] + Sodium [extracellular space] | several | - | c_000000000087_122117_124417__ | -
OCDCEAt2pp: Octadecenoate transport via proton symport | H+ [periplasm] + Octadecenoate (n-C18:1) [periplasm] -> H+ [cytosol] + Octadecenoate (n-C18:1) [cytosol] | several | - | - | -
PIabc: Phosphate transport via ABC system | ATP [cytosol] + H2O [cytosol] + Phosphate [extracellular space] -> ADP [cytosol] + H+ [cytosol] + 2 Phosphate [cytosol] | several | 3.6.3.27 | c_000000000255_80774_81676__ | -
PPANA: Inorganic diphosphatase (sodium translocation) | H2O [cytosol] + Sodium [cytosol] + Diphosphate [cytosol] -> H+ [cytosol] + Sodium [extracellular space] + 2 Phosphate [cytosol] | several | - | c_000000000005_512465_514486__ | -
PPIabc: Diphosphate transport in via ABC system | ATP [cytosol] + H2O [cytosol] + Diphosphate [extracellular space] -> ADP [cytosol] + H+ [cytosol] + Phosphate [cytosol] + Diphosphate [cytosol] | several | - | c_000000000255_80774_81676__ | -
PROHISGLUtr: Tripeptide Opp3 transport | ATP [cytosol] + H2O [cytosol] + Proline-histidine-glutamine tripeptide [extracellular space] -> ADP [cytosol] + H+ [cytosol] + Phosphate [cytosol] + Proline-histidine-glutamine tripeptide [cytosol] | several | - | - | -
PROabc: L-proline transport via ABC system | ATP [cytosol] + H2O [cytosol] + L-Proline [extracellular space] -> ADP [cytosol] + H+ [cytosol] + Phosphate [cytosol] + L-Proline [cytosol] | several | - | c_000000000008_488915_489718__ or (c_000000000003_447175_447933__ and c_000000000003_447930_449408__) | -
PTRCabc: Putrescine transport via ABC system | ATP [cytosol] + H2O [cytosol] + Putrescine [extracellular space] -> ADP [cytosol] + H+ [cytosol] + Phosphate [cytosol] + Putrescine [cytosol] | several | 3.6.3.31 | c_000000000045_283257_284273__ or c_000000000502_62479_63162__ | -
RIBFLVt2: Riboflavin transport in via proton symport | H+ [extracellular space] + Riboflavin C17H20N4O6 [extracellular space] -> H+ [cytosol] + Riboflavin C17H20N4O6 [cytosol] | several | - | - | -
RMNabc: L-rhamnose transport (ATP-dependent) | ATP [cytosol] + H2O [cytosol] + L-Rhamnose [extracellular space] -> ADP [cytosol] + H+ [cytosol] + Phosphate [cytosol] + L-Rhamnose [cytosol] | several | - | c_000000000005_625424_626476__ and c_000000000321_122795_123844__ | -
SERGLUGLNtr: Tripeptide transport | ATP [cytosol] + H2O [cytosol] + Serine-glutamine-glycine tripeptide [extracellular space] -> ADP [cytosol] + H+ [cytosol] + Phosphate [cytosol] + Serine-glutamine-glycine tripeptide [cytosol] | several | - | - | -
SMIA1abc: Siderophore Mediated Iron Acquisition: Staphyloferrin A transport via ABC | ATP [cytosol] + H2O [cytosol] + Iron bound extracellular staphyloferrin B [extracellular space] -> ADP [cytosol] + Fe2+ [cytosol] + H+ [cytosol] + Phosphate [cytosol] + Staphyloferrin B [cytosol] | several | - | c_000000000045_191573_192532__ | -
SMIA2abc: Siderophore Mediated Iron Acquisition: Staphyloferrin B transport via ABC | ATP [cytosol] + H2O [cytosol] + Iron bound extracellular staphyloferrin A [extracellular space] -> ADP [cytosol] + Fe2+ [cytosol] + H+ [cytosol] + Phosphate [cytosol] + Staphyloferrin A [cytosol] | several | - | c_000000000045_191573_192532__ | -
SMIA1Eabc: Siderophore Mediated Iron Acquisition: Staphyloferrin A export | ATP [cytosol] + H2O [cytosol] + Staphyloferrin A [cytosol] -> ADP [cytosol] + H+ [cytosol] + Phosphate [cytosol] + Staphyloferrin A [extracellular space] | several | - | c_000000000045_191573_192532__ | -
SPMDabc: Spermidine transport via ABC system | ATP [cytosol] + H2O [cytosol] + Spermidine [extracellular space] -> ADP [cytosol] + H+ [cytosol] + Phosphate [cytosol] + Spermidine [cytosol] | several | 3.6.3.31 | c_000000000045_283257_284273__ | -
SUCpts: Sucrose transport via PEP:Pyr PTS | Phosphoenolpyruvate [cytosol] + Sucrose [extracellular space] -> Pyruvate [cytosol] + Sucrose 6-phosphate [cytosol] | several | - | c_000000000087_5930_7651__ | -
SULabc: Sulfate transport via ABC system | ATP [cytosol] + H2O [cytosol] + Sulfate [extracellular space] -> ADP [cytosol] + H+ [cytosol] + Phosphate [cytosol] + Sulfate [cytosol] | several | 3.6.3.25 | c_000000000045_283257_284273__ | -
St: Sulfur diffusion | Sulfur [extracellular space] <-> Sulfur [cytosol] | several | - | none (spontaneous) | -
TREpts: Trehalose transport via PEP:Pyr PTS | Phosphoenolpyruvate [cytosol] + Trehalose [extracellular space] -> Pyruvate [cytosol] + Alpha,alpha'-Trehalose 6-phosphate [cytosol] | several | 2.7.1.69 | c_000000000087_5930_7651__ | -
TTDCAt2pp: Tetradecanoate transport via proton symport | H+ [periplasm] + Tetradecanoate (n-C14:0) [periplasm] -> H+ [cytosol] + Tetradecanoate (n-C14:0) [cytosol] | several | - | - | -
XYLabc: D-xylose transport via ABC system | ATP [cytosol] + H2O [cytosol] + D-Xylose [extracellular space] -> ADP [cytosol] + H+ [cytosol] + Phosphate [cytosol] + D-Xylose [cytosol] | several | - | c_000000000005_625424_626476__ and c_000000000321_122795_123844__ | -
ZNabc: Zinc transport via ABC system | ATP [cytosol] + H2O [cytosol] + Zinc [extracellular space] -> ADP [cytosol] + H+ [cytosol] + Phosphate [cytosol] + Zinc [cytosol] | several | 3.6.3.5 | c_000000002809_15856_16710__ and c_000000002809_16707_17474__ and c_000000002809_17471_18361__ | -
ACTNabc: Acetoin transport via ABC system | R Acetoin [extracellular space] + ATP [cytosol] + H2O [cytosol] -> R Acetoin [cytosol] + ADP [cytosol] + H+ [cytosol] + Phosphate [cytosol] | several | - | c_000000000005_156217_156915__ or c_000000000005_54903_55604__ | -
ACTNabc1: Acetoin efflux  via ABC system | R Acetoin [cytosol] + ATP [cytosol] + H2O [cytosol] -> R Acetoin [extracellular space] + ADP [cytosol] + H+ [cytosol] + Phosphate [cytosol] | several | - | c_000000000005_156217_156915__ | -
Cuabc: Copper transport via ABC system | ATP [cytosol] + Copper [extracellular space] + H2O [cytosol] -> ADP [cytosol] + Copper [cytosol] + H+ [cytosol] + Phosphate [cytosol] | several | 3.6.3.4 | c_000000000008_82246_84459__ | -
Cut1: Copper export via ATPase | ATP [cytosol] + Copper [cytosol] + H2O [cytosol] -> ADP [cytosol] + Copper [extracellular space] + H+ [cytosol] + Phosphate [cytosol] | several | 3.6.3.4 | c_000000000008_82246_84459__ | -
ICITt10: Isocitrate transport in via Mg complex | H+ [extracellular space] + Isocitrate [extracellular space] + Magnesium [extracellular space] -> H+ [cytosol] + Isocitrate [cytosol] + Magnesium [cytosol] | several | - | - | -
MGt5: Magnesium transport in/out via permease (no H+) | Magnesium [cytosol] <-> Magnesium [extracellular space] | several | - | c_000000000005_114704_115627__ or c_000000000045_247292_248683__ | -
RIBabc: D-ribose transport via ABC system | ATP [cytosol] + H2O [cytosol] + D-Ribose [extracellular space] -> ADP [cytosol] + H+ [cytosol] + Phosphate [cytosol] + D-Ribose [cytosol] | several | 3.6.3.17 | (c_000000000003_251312_252490__ and c_000000000003_252487_254016__) or (c_000000000003_251312_252490__ and c_000000000003_254064_255089__) | -
RIBabc1: D ribose transport out via ABC system | ATP [cytosol] + H2O [cytosol] + D-Ribose [cytosol] -> ADP [cytosol] + H+ [cytosol] + Phosphate [cytosol] + D-Ribose [extracellular space] | several | - | c_000000000003_251312_252490__ and c_000000000003_252487_254016__ | -
Boundary reactions, cytosol, both ways: Arsenite; Phenylethyl alcohol.
Boundary reactions, extracellular space, both ways: Methanethiol; 1-deoxy-D-xylulose.
Boundary reactions, extracellular space, leaves the system: Pimelate.
Boundary reactions, cytosol, leaves the system: Staphyloferrin B.

Genes: c_000000000087_5930_7651__, c_000000000005_156217_156915__, c_000000000005_54903_55604__, c_000000000003_447175_447933__, c_000000000003_447930_449408__, c_000000000008_488915_489718__, c_000000000502_62479_63162__, c_000000000005_114704_115627__, c_000000000003_147960_149774__, c_000000000008_82246_84459__, c_000000000008_562057_562881__, c_000000000321_122795_123844__, c_000000000008_71244_73604__, c_000000000045_191573_192532__, c_000000000045_192536_193531__, c_000000000045_283257_284273__, c_000000000008_377756_378214__, c_000000000005_625424_626476__, c_000000000005_148406_149116__, c_000000000627_95166_96584__, c_000000000003_345674_346357__, c_000000000045_247292_248683__, c_000000000014_356970_359789__, c_000000002809_15856_16710__, c_000000002809_16707_17474__, c_000000002809_17471_18361__, c_000000000502_91526_92440__, c_000000000502_92489_93322__, c_000000000502_93319_94614__, c_000000000502_94639_95937__, c_000000000003_344123_345637__, c_000000000087_122117_124417__, c_000000000255_80774_81676__, c_000000000005_512465_514486__, c_000000000003_251312_252490__, c_000000000003_252487_254016__, c_000000000003_254064_255089__